Lipoic acid metabolism - Rhodococcus sp. WMMA185
KEGG pathway rhw00785
Organism: Rhodococcus sp. WMMA185 (Prokaryotes > Bacteria > Actinomycetota > Rhodococcus)
Derived from the reference map by orthology, which does not show that the pathway is active here.
Class: Metabolism > Metabolism of cofactors and vitamins

## Pyruvate oxidation, pyruvate => acetyl-CoA (module M00307, complete in this genome)
1. Pyruvate + Thiamin diphosphate => 2-(alpha-Hydroxyethyl)thiamine diphosphate. Pyruvate + Thiamin diphosphate <=> 2-(alpha-Hydroxyethyl)thiamine diphosphate + CO2 (R00014, EC 1.2.4.1). Catalysed by pyruvate dehydrogenase E1 component subunit alpha: BFN03_15760; pyruvate dehydrogenase E1 component subunit beta: BFN03_15755; pyruvate dehydrogenase E1 component: BFN03_10175.
2. 2-(alpha-Hydroxyethyl)thiamine diphosphate + Enzyme N6-(lipoyl)lysine <=> [Dihydrolipoyllysine-residue acetyltransferase] S-acetyldihydrolipoyllysine + Thiamin diphosphate (R03270, EC 1.2.4.1). Catalysed by pyruvate dehydrogenase E1 component subunit alpha: BFN03_15760; pyruvate dehydrogenase E1 component subunit beta: BFN03_15755; pyruvate dehydrogenase E1 component: BFN03_10175.
3. [Dihydrolipoyllysine-residue acetyltransferase] S-acetyldihydrolipoyllysine => Acetyl-CoA + Enzyme N6-(dihydrolipoyl)lysine. Acetyl-CoA + Enzyme N6-(dihydrolipoyl)lysine <=> CoA + [Dihydrolipoyllysine-residue acetyltransferase] S-acetyldihydrolipoyllysine (R02569, EC 2.3.1.12). Catalysed by pyruvate dehydrogenase E2 component (dihydrolipoyllysine-residue acetyltransferase): BFN03_15750, BFN03_09950.
* Alternative to steps 1-3: Pyruvate => Acetyl-CoA. Pyruvate + CoA + NAD+ <=> Acetyl-CoA + CO2 + NADH + H+ (R00209, EC 1.2.1.104). Catalysed by pyruvate dehydrogenase E1 component subunit alpha: BFN03_15760; pyruvate dehydrogenase E1 component subunit beta: BFN03_15755; pyruvate dehydrogenase E1 component: BFN03_10175; dihydrolipoyl dehydrogenase: BFN03_13025, BFN03_19060; pyruvate dehydrogenase E2 component (dihydrolipoyllysine-residue acetyltransferase): BFN03_15750, BFN03_09950.
4. Enzyme N6-(dihydrolipoyl)lysine <=> Enzyme N6-(lipoyl)lysine. Enzyme N6-(dihydrolipoyl)lysine + NAD+ <=> Enzyme N6-(lipoyl)lysine + NADH + H+ (R07618, EC 1.8.1.4). Catalysed by dihydrolipoyl dehydrogenase: BFN03_13025, BFN03_19060.

## Lipoic acid biosynthesis, plants and bacteria, octanoyl-ACP => dihydrolipoyl-E2/H (module M00881, complete in this genome)
1. Octanoyl-[acp] => [Lipoyl-carrier protein E2]-N6-octanoyl-L-lysine. Octanoyl-[acp] + Lipoyl-carrier protein E2 <=> [Lipoyl-carrier protein E2]-N6-octanoyl-L-lysine + Acyl-carrier protein (R12427, EC 2.3.1.181). Catalysed by lipoyl(octanoyl) transferase: BFN03_09960.
2. [Lipoyl-carrier protein E2]-N6-octanoyl-L-lysine => Enzyme N6-(dihydrolipoyl)lysine. [Lipoyl-carrier protein E2]-N6-octanoyl-L-lysine + [Fe-S] cluster scaffold protein carrying a [4Fe-4S]2+ cluster + 2 S-Adenosyl-L-methionine + 2 Reduced [2Fe-2S] ferredoxin + 8 H+ <=> Enzyme N6-(dihydrolipoyl)lysine + [Fe-S] cluster scaffold protein + 2 Hydrogen sulfide + 4 Fe2+ + 2 L-Methionine + 2 5'-Deoxyadenosine + 2 Oxidized [2Fe-2S] ferredoxin (R12423, EC 2.8.1.8). Catalysed by lipoyl synthase: BFN03_09965.
3. From the substrate of step 1: Octanoyl-[acp] => [Glycine cleavage system H]-N6-octanoyl-L-lysine. Octanoyl-[acp] + Glycine cleavage system H <=> [Glycine cleavage system H]-N6-octanoyl-L-lysine + Acyl-carrier protein (R12428, EC 2.3.1.181). Catalysed by lipoyl(octanoyl) transferase: BFN03_09960.
4. [Glycine cleavage system H]-N6-octanoyl-L-lysine => Dihydrolipoylprotein. [Glycine cleavage system H]-N6-octanoyl-L-lysine + [Fe-S] cluster scaffold protein carrying a [4Fe-4S]2+ cluster + 2 S-Adenosyl-L-methionine + 2 Reduced [2Fe-2S] ferredoxin + 8 H+ <=> Dihydrolipoylprotein + [Fe-S] cluster scaffold protein + 2 Hydrogen sulfide + 4 Fe2+ + 2 L-Methionine + 2 5'-Deoxyadenosine + 2 Oxidized [2Fe-2S] ferredoxin (R12424, EC 2.8.1.8). Catalysed by lipoyl synthase: BFN03_09965.

## Glycine cleavage system (module M00621, complete in this genome)
1. Glycine + Lipoylprotein <=> [Protein]-S8-aminomethyldihydrolipoyllysine + CO2 (R03425, EC 1.4.4.2). Catalysed by glycine cleavage system P protein (glycine dehydrogenase): BFN03_08595.
2. [Protein]-S8-aminomethyldihydrolipoyllysine + Tetrahydrofolate <=> Dihydrolipoylprotein + 5,10-Methylenetetrahydrofolate + Ammonia (R04125, EC 2.1.2.10). Catalysed by glycine cleavage system T protein (aminomethyltransferase): BFN03_19140.
3. Dihydrolipoylprotein <=> Lipoylprotein. Dihydrolipoylprotein + NAD+ <=> Lipoylprotein + NADH + H+ (R03815, EC 1.8.1.4). Catalysed by dihydrolipoyl dehydrogenase: BFN03_13025, BFN03_19060.
4. From the substrate of step 2: Glycine + Tetrahydrofolate => Ammonia + 5,10-Methylenetetrahydrofolate. Glycine + Tetrahydrofolate + NAD+ <=> 5,10-Methylenetetrahydrofolate + Ammonia + CO2 + NADH + H+ (R01221, EC 1.4.1.27). Catalysed by glycine cleavage system P protein (glycine dehydrogenase): BFN03_08595; dihydrolipoyl dehydrogenase: BFN03_13025, BFN03_19060; glycine cleavage system T protein (aminomethyltransferase): BFN03_19140.

## Further reactions
* Links Enzyme N6-(dihydrolipoyl)lysine + 2-Methylpropanoyl-CoA and [Dihydrolipoyllysine-residue (2-methylpropanoyl)transferase] S-(2-methylpropanoyl)dihydrolipoyllysine. 2-Methylpropanoyl-CoA + Enzyme N6-(dihydrolipoyl)lysine <=> CoA + [Dihydrolipoyllysine-residue (2-methylpropanoyl)transferase] S-(2-methylpropanoyl)dihydrolipoyllysine (R02662, EC 2.3.1.168). Catalysed by 2-oxoisovalerate dehydrogenase E2 component (dihydrolipoyl transacylase): BFN03_11590, BFN03_19055.
* Links Enzyme N6-(dihydrolipoyl)lysine + (S)-2-Methylbutanoyl-CoA and [Dihydrolipoyllysine-residue (2-methylpropanoyl)transferase] S-(2-methylbutanoyl)dihydrolipoyllysine. (S)-2-Methylbutanoyl-CoA + Enzyme N6-(dihydrolipoyl)lysine <=> CoA + [Dihydrolipoyllysine-residue (2-methylpropanoyl)transferase] S-(2-methylbutanoyl)dihydrolipoyllysine (R03174, EC 2.3.1.168). Catalysed by 2-oxoisovalerate dehydrogenase E2 component (dihydrolipoyl transacylase): BFN03_11590, BFN03_19055.
* Links Enzyme N6-(dihydrolipoyl)lysine + 3-Methylbutanoyl-CoA and [Dihydrolipoyllysine-residue (2-methylpropanoyl)transferase] S-(3-methylbutanoyl)dihydrolipoyllysine. 3-Methylbutanoyl-CoA + Enzyme N6-(dihydrolipoyl)lysine <=> CoA + [Dihydrolipoyllysine-residue (2-methylpropanoyl)transferase] S-(3-methylbutanoyl)dihydrolipoyllysine (R04097, EC 2.3.1.168). Catalysed by 2-oxoisovalerate dehydrogenase E2 component (dihydrolipoyl transacylase): BFN03_11590, BFN03_19055.
* 2-Oxoglutarate + Thiamin diphosphate => 3-Carboxy-1-hydroxypropyl-ThPP. 2-Oxoglutarate + Thiamin diphosphate <=> 3-Carboxy-1-hydroxypropyl-ThPP + CO2 (R00621, EC 1.2.4.2). Catalysed by multifunctional 2-oxoglutarate metabolism enzyme: kgd (BFN03_02900).
* 3-Carboxy-1-hydroxypropyl-ThPP + Enzyme N6-(lipoyl)lysine <=> [Dihydrolipoyllysine-residue succinyltransferase] S-succinyldihydrolipoyllysine + Thiamin diphosphate (R03316, EC 1.2.4.2). Catalysed by multifunctional 2-oxoglutarate metabolism enzyme: kgd.
* Links Thiamin diphosphate + 3-Methyl-2-oxobutanoic acid and 2-Methyl-1-hydroxypropyl-ThPP. 3-Methyl-2-oxobutanoic acid + Thiamin diphosphate <=> 2-Methyl-1-hydroxypropyl-ThPP + CO2 (R07599, EC 1.2.4.4). Catalysed by 2-oxoisovalerate dehydrogenase E1 component subunit alpha: BFN03_11580, BFN03_19045; 2-oxoisovalerate dehydrogenase E1 component subunit beta: BFN03_11585, BFN03_19050; 2-oxoisovalerate dehydrogenase E1 component: BFN03_14865.
* Links 2-Methyl-1-hydroxypropyl-ThPP + Enzyme N6-(lipoyl)lysine and Thiamin diphosphate + [Dihydrolipoyllysine-residue (2-methylpropanoyl)transferase] S-(2-methylpropanoyl)dihydrolipoyllysine. 2-Methyl-1-hydroxypropyl-ThPP + Enzyme N6-(lipoyl)lysine <=> [Dihydrolipoyllysine-residue (2-methylpropanoyl)transferase] S-(2-methylpropanoyl)dihydrolipoyllysine + Thiamin diphosphate (R07600, EC 1.2.4.4). Catalysed by 2-oxoisovalerate dehydrogenase E1 component subunit alpha: BFN03_11580, BFN03_19045; 2-oxoisovalerate dehydrogenase E1 component subunit beta: BFN03_11585, BFN03_19050; 2-oxoisovalerate dehydrogenase E1 component: BFN03_14865.
* Links Thiamin diphosphate + 4-Methyl-2-oxopentanoate and 3-Methyl-1-hydroxybutyl-ThPP. 4-Methyl-2-oxopentanoate + Thiamin diphosphate <=> 3-Methyl-1-hydroxybutyl-ThPP + CO2 (R07601, EC 1.2.4.4). Catalysed by 2-oxoisovalerate dehydrogenase E1 component subunit alpha: BFN03_11580, BFN03_19045; 2-oxoisovalerate dehydrogenase E1 component subunit beta: BFN03_11585, BFN03_19050; 2-oxoisovalerate dehydrogenase E1 component: BFN03_14865.
* Links 3-Methyl-1-hydroxybutyl-ThPP + Enzyme N6-(lipoyl)lysine and Thiamin diphosphate + [Dihydrolipoyllysine-residue (2-methylpropanoyl)transferase] S-(3-methylbutanoyl)dihydrolipoyllysine. 3-Methyl-1-hydroxybutyl-ThPP + Enzyme N6-(lipoyl)lysine <=> [Dihydrolipoyllysine-residue (2-methylpropanoyl)transferase] S-(3-methylbutanoyl)dihydrolipoyllysine + Thiamin diphosphate (R07602, EC 1.2.4.4). Catalysed by 2-oxoisovalerate dehydrogenase E1 component subunit alpha: BFN03_11580, BFN03_19045; 2-oxoisovalerate dehydrogenase E1 component subunit beta: BFN03_11585, BFN03_19050; 2-oxoisovalerate dehydrogenase E1 component: BFN03_14865.
* Links Thiamin diphosphate + (S)-3-Methyl-2-oxopentanoic acid and 2-Methyl-1-hydroxybutyl-ThPP. (S)-3-Methyl-2-oxopentanoic acid + Thiamin diphosphate <=> 2-Methyl-1-hydroxybutyl-ThPP + CO2 (R07603, EC 1.2.4.4). Catalysed by 2-oxoisovalerate dehydrogenase E1 component subunit alpha: BFN03_11580, BFN03_19045; 2-oxoisovalerate dehydrogenase E1 component subunit beta: BFN03_11585, BFN03_19050; 2-oxoisovalerate dehydrogenase E1 component: BFN03_14865.
* Links 2-Methyl-1-hydroxybutyl-ThPP + Enzyme N6-(lipoyl)lysine and Thiamin diphosphate + [Dihydrolipoyllysine-residue (2-methylpropanoyl)transferase] S-(2-methylbutanoyl)dihydrolipoyllysine. 2-Methyl-1-hydroxybutyl-ThPP + Enzyme N6-(lipoyl)lysine <=> [Dihydrolipoyllysine-residue (2-methylpropanoyl)transferase] S-(2-methylbutanoyl)dihydrolipoyllysine + Thiamin diphosphate (R07604, EC 1.2.4.4). Catalysed by 2-oxoisovalerate dehydrogenase E1 component subunit alpha: BFN03_11580, BFN03_19045; 2-oxoisovalerate dehydrogenase E1 component subunit beta: BFN03_11585, BFN03_19050; 2-oxoisovalerate dehydrogenase E1 component: BFN03_14865.
* [Dihydrolipoyllysine-residue succinyltransferase] S-succinyldihydrolipoyllysine => Succinyl-CoA + Enzyme N6-(dihydrolipoyl)lysine. Succinyl-CoA + Enzyme N6-(dihydrolipoyl)lysine <=> CoA + [Dihydrolipoyllysine-residue succinyltransferase] S-succinyldihydrolipoyllysine (R02570, EC 2.3.1.61). Catalysed by multifunctional 2-oxoglutarate metabolism enzyme: kgd.

## Modules complete in this genome
* Glycine cleavage system (M00621)
* Pyruvate oxidation, pyruvate => acetyl-CoA (M00307)
* Lipoic acid biosynthesis, plants and bacteria, octanoyl-ACP => dihydrolipoyl-E2/H (M00881)
